Fructose and mannose metabolism in an organism or community that the file does not name
Subsystem of P2_E9 (Mvgnu/glyclact), a genome-scale metabolic model of an organism or community that the file does not name. It holds 3 reactions and 3 genes.
The model file names no subsystems; reactions are grouped by the subsystem or pathway that their identifiers have in BiGG, VMH, KEGG or MetaCyc, so a group may be only a fragment of its pathway.

1. A6PAG
   ATP + D-Galactose => ADP + D-Galactose 6-phosphate + H+  (cytosol)

2. Mannose 1 phosphate guanylyltransferase (MAN1PT), EC 2.7.7.13
   GTP + H+ + D-Mannose 1-phosphate => GDP-D-mannose + Diphosphate  (cytosol)
   Genes: OECLPOMC_01359
   Rhea 15229, 15230; KEGG R00885; MetaNetX MNXR101375

3. D sorbitol dehydrogenase  D fructose producing (SBTD_D2), EC 1.1.1.14, 1.1.1.15
   Nicotinamide adenine dinucleotide + D-Sorbitol => D-Fructose + H+ + Nicotinamide adenine dinucleotide - reduced  (cytosol)
   Genes: OECLPOMC_00988 or OECLPOMC_01126
   Rhea 33031, 33032; KEGG R00875; MetaNetX MNXR104283